EMBL GEMs Kluyvera cryocrescens NBRC 102467: Phosphate and sulfur
Organism: Kluyvera cryocrescens NBRC 102467
8 reactions and 2 genes.
The model file names no subsystems; reactions are grouped by the subsystem or pathway that their identifiers have in BiGG, VMH, KEGG or MetaCyc, so a group may be only a fragment of its pathway.

1. FMN dependent monooxygenase  ethanesulfonate (FDMO1)
   O2 + Ethanesulfonate + Flavin mononucleotide reduced -> Acetaldehyde + FMN + H+ + H2O + Sulfite  (cytosol)
   Genes: ssuD [WP_061285049_1]

2. Sulfite reductase  NADPH2 (SULR_1), EC 1.8.1.2
   4 H+ + 3 NADPH + Sulfite -> 3 H2O + Hydrogen sulfide + 3 NADP+  (cytosol)
   Genes: mioC [WP_061284940_1]

3. FmnRD dependent monooxygenase  methanesulfonate (FDMO_1)
   Methanesulfonate + O2 + Flavin mononucleotide reduced -> Formaldehyde + FMN + H+ + H2O + Sulfite  (cytosol)
   Genes: ssuD [WP_061285049_1]

4. FMN dependent monooxygenase  butanesulfonate (FDMO2_1)
   O2 + Butanesulfonate + Flavin mononucleotide reduced -> Butanal + FMN + H+ + H2O + Sulfite  (cytosol)
   Genes: ssuD [WP_061285049_1]

5. FMN dependent monooxygenase  hexanesulfonate (FDMO3_1)
   O2 + Flavin mononucleotide reduced + Hexanesulfonate -> FMN + H+ + H2O + Sulfite + Hexanal  (cytosol)
   Genes: ssuD [WP_061285049_1]

6. FMN dependent monooxygenase  taurine (FDMO4_1)
   O2 + Taurine + Flavin mononucleotide reduced -> FMN + H+ + H2O + Sulfite + Aminoacetaldehyde  (cytosol)
   Genes: ssuD [WP_061285049_1]

7. FMN dependent monooxygenase  sulfoacetate (FDMO5_1)
   O2 + Flavin mononucleotide reduced + Sulfoacetate -> FMN + Glyoxylate + H+ + H2O + Sulfite  (cytosol)
   Genes: ssuD [WP_061285049_1]

8. FMN dependent monooxygenase  isethionate (FDMO6_1)
   O2 + Flavin mononucleotide reduced + Isethionate -> FMN + Glycolaldehyde + H+ + H2O + Sulfite  (cytosol)
   Genes: ssuD [WP_061285049_1]